One subsystem of EMBL GEMs Trueperella pyogenes TP6375, a genome-scale metabolic model of Trueperella pyogenes TP6375: 11 reactions and 4 genes.
The model file names no subsystems; reactions are grouped by the subsystem or pathway that their identifiers have in BiGG, VMH, KEGG or MetaCyc, so a group may be only a fragment of its pathway.

1. N-acetylglucosamine kinase, EC 2.7.1.59
   N-Acetyl-D-glucosamine + ATP => N-Acetyl-D-glucosamine 6-phosphate + ADP + H+  (cytosol)

2. Murein D,D-endopeptidase (murein5px4p) (periplasm)
   H2O + Two disacharide linked murein units, pentapeptide crosslinked tetrapeptide (A2pm->D-ala) (middle of chain) => Two linked disacharide pentapeptide and tetrapeptide murein units (uncrosslinked, middle of chain)  (periplasm)
   Genes: WP_080312359.1

3. Murein D,D-endopeptidase (murein4px4px4p) (periplasm)
   H2O + Three disacharide linked murein units (tetrapeptide crosslinked tetrapeptide (A2pm->D-ala) & tetrapeptide corsslinked tetrapeptide (A2pm->D-ala)) (middle of chain) => Three disacharide linked murein units (tetrapeptide crosslinked tetrapeptide (A2pm->D-ala), one uncrosslinked tetrapaptide) (middle of chain)  (periplasm)
   Genes: WP_080312359.1

4. Murein lytic transglycosylase (murein4px4p4p) (periplasm)
   Three disacharide linked murein units (tetrapeptide crosslinked tetrapeptide (A2pm->D-ala), one uncrosslinked tetrapaptide) (middle of chain) => N-Acetyl-D-glucosamine(anhydrous)N-Acetylmuramyl-tetrapeptide + Two disacharide linked murein units, tetrapeptide corsslinked tetrapeptide (A2pm->D-ala) (middle of chain)  (periplasm)
   Genes: WP_080312198.1

5. N-Acetyl-D-glucosamine(anhydrous)N-Acetylmuramyl-tetrapeptide L,D-carboxypeptidase (periplasmic)
   N-Acetyl-D-glucosamine(anhydrous)N-Acetylmuramyl-tetrapeptide + H2O => D-Alanine + N-Acetyl-D-glucosamine(anhydrous)N-Acetylmuramyl-tripeptide  (periplasm)

6. N-Acetyl-D-glucosamine(anhydrous)N-Acetylmuramyl-tripeptide amidase (periplasm)
   N-Acetyl-D-glucosamine(anhydrous)N-Acetylmuramyl-tripeptide + H2O => L-alanine-D-glutamate-meso-2,6-diaminoheptanedioate + N-Acetyl-D-glucosamine(anhydrous)N-Acetylmuramic acid  (periplasm)

7. Murein D,D-endopeptidase (murein4px4p) (periplasm)
   H2O + Two disacharide linked murein units, tetrapeptide corsslinked tetrapeptide (A2pm->D-ala) (middle of chain) => Two linked disacharide tetrapeptide murein units (uncrosslinked, middle of chain)  (periplasm)
   Genes: WP_080312359.1

8. Murein lytic transglycosylase (murein4p4p) (periplasm)
   Two linked disacharide tetrapeptide murein units (uncrosslinked, middle of chain) => 2 N-Acetyl-D-glucosamine(anhydrous)N-Acetylmuramyl-tetrapeptide  (periplasm)
   Genes: WP_080312198.1

9. Murein L,D-endopeptidase (murein5px3p) (periplasm)
   H2O + Two disacharide linked murein units, pentapeptide corsslinked tripeptide (A2pm->A2pm) (middle of chain) => Two linked disacharide pentapeptide and tripeptide murein units (uncrosslinked, middle of chain)  (periplasm)
   Genes: WP_025295848.1 or WP_080312374.1

10. Murein lytic transglycosylase (murein4p3p) (periplasm)
   Two linked disacharide tetrapeptide and tripeptide murein units (uncrosslinked, middle of chain) => N-Acetyl-D-glucosamine(anhydrous)N-Acetylmuramyl-tripeptide + N-Acetyl-D-glucosamine(anhydrous)N-Acetylmuramyl-tetrapeptide  (periplasm)
   Genes: WP_080312198.1

11. Murein lytic transglycosylase (murein3p3p) (periplasm)
   Two linked disacharide tripeptide murein units (uncrosslinked, middle of chain) => 2 N-Acetyl-D-glucosamine(anhydrous)N-Acetylmuramyl-tripeptide  (periplasm)
   Genes: WP_080312198.1

Subsystem: Murein Recycling